ST32133_grampos_2022gapclosed (jeremymchacon/comets_protocols): Amino Acid Metabolism
Organism: an organism or community that the file does not name
3 reactions and 5 genes.
The model file names no subsystems; reactions are grouped by the subsystem or pathway that their identifiers have in BiGG, VMH, KEGG or MetaCyc, so a group may be only a fragment of its pathway.

1. L-alanine dehydrogenase (ALAD_L), EC 1.4.1.1
   L-Alanine + H2O + NAD+ → H+ + NADH + Ammonium + Pyruvate  (cytosol)
   Genes: G_ST2676249441 or ST2676253750

2. Pyridoxal-5-phosphate synthase (PLPS)
   Glyceraldehyde 3-phosphate + L-Glutamine + Alpha-D-Ribose 5-phosphate → L-Glutamate + H+ + 3 H2O + Phosphate + Pyridoxal 5'-phosphate  (cytosol)
   Genes: ST2676249060

3. Ornithine transacetylase (ORNTAC), EC 2.3.1.35
   N2-Acetyl-L-ornithine + L-Glutamate ⇌ N-Acetyl-L-glutamate + Ornithine  (cytosol)
   Genes: G_ST2676249135 or ST2676253157